Pathway: Microbial metabolism in diverse environments - Bubalus kerabau (carabao)
KEGG pathway bke01120
Organism: Bubalus kerabau (carabao) (Eukaryotes > Animals > Mammals > Artiodactyla)
Derived from the reference map by orthology, which does not show that the pathway is active here.
Only part of this genome's gene assignments is listed here.
Class: Pathway map

## Pentose phosphate pathway, oxidative phase, glucose-6P => ribulose-5P (module M00006, complete in this genome)
(1) beta-D-Glucose 6-phosphate <=> D-Glucono-1,5-lactone 6-phosphate. beta-D-Glucose 6-phosphate + NADP+ <=> D-Glucono-1,5-lactone 6-phosphate + NADPH + H+ (R02736, EC 1.1.1.363, 1.1.1.49). Catalysed by glucose-6-phosphate 1-dehydrogenase: G6PD (129639556). Alternatively: beta-D-Glucose 6-phosphate + NAD+ <=> D-Glucono-1,5-lactone 6-phosphate + NADH + H+ (R10907, EC 1.1.1.363). Catalysed by glucose-6-phosphate 1-dehydrogenase: G6PD.
(2) D-Glucono-1,5-lactone 6-phosphate <=> 6-Phospho-D-gluconate. D-Glucono-1,5-lactone 6-phosphate + H2O <=> 6-Phospho-D-gluconate (R02035, EC 3.1.1.31). Catalysed by 6-phosphogluconolactonase: PGLS (129623808).
(3) 6-Phospho-D-gluconate <=> D-Ribulose 5-phosphate. 6-Phospho-D-gluconate + NADP+ <=> D-Ribulose 5-phosphate + CO2 + NADPH + H+ (R01528, EC 1.1.1.44). Catalysed by 6-phosphogluconate dehydrogenase: PGD (129653065). Alternatively: 6-Phospho-D-gluconate + NAD+ <=> D-Ribulose 5-phosphate + CO2 + NADH + H+ (R10221, EC 1.1.1.343). Catalysed by 6-phosphogluconate dehydrogenase: PGD.

## Pentose phosphate pathway, non-oxidative phase, fructose-6P => ribose-5P (module M00007, complete in this genome)
(1) D-Fructose 6-phosphate + D-Glyceraldehyde 3-phosphate <=> D-Erythrose 4-phosphate + D-Xylulose 5-phosphate (R01067, EC 2.2.1.1). Catalysed by transketolase: TKT (129634987), TKTL1 (129639168), TKTL2 (129657144).
(2) D-Erythrose 4-phosphate + D-Fructose 6-phosphate <=> Sedoheptulose 7-phosphate + D-Glyceraldehyde 3-phosphate. Sedoheptulose 7-phosphate + D-Glyceraldehyde 3-phosphate <=> D-Erythrose 4-phosphate + D-Fructose 6-phosphate (R08575, EC 2.2.1.2). Catalysed by transaldolase: TALDO1 (129652179).
(3) Sedoheptulose 7-phosphate + D-Glyceraldehyde 3-phosphate <=> D-Ribose 5-phosphate + D-Xylulose 5-phosphate (R01641, EC 2.2.1.1). Catalysed by transketolase: TKT, TKTL1, TKTL2.
(4) D-Xylulose 5-phosphate <=> D-Ribulose 5-phosphate. Reaction R01529.
(5) D-Ribulose 5-phosphate <=> D-Ribose 5-phosphate. D-Ribose 5-phosphate <=> D-Ribulose 5-phosphate (R01056, EC 5.3.1.6). Catalysed by ribose 5-phosphate isomerase A: RPIA (129623160).

## Pentose phosphate pathway (Pentose phosphate cycle) (module M00004, partly present)
(1) beta-D-Glucose 6-phosphate <=> D-Glucono-1,5-lactone 6-phosphate. Reaction R02736 (G6PD), as in step 1 of module M00006. Alternatively: Reaction R10907 (G6PD), as in step 1 of module M00006.
(2) D-Glucono-1,5-lactone 6-phosphate <=> 6-Phospho-D-gluconate. Reaction R02035 (PGLS), as in step 2 of module M00006.
(3) 6-Phospho-D-gluconate <=> D-Ribulose 5-phosphate. Reaction R01528 (PGD), as in step 3 of module M00006. Alternatively: Reaction R10221 (PGD), as in step 3 of module M00006.
(4) D-Ribulose 5-phosphate <=> D-Xylulose 5-phosphate. Reaction R01529.
(5) From the product of step 3: D-Ribulose 5-phosphate <=> D-Ribose 5-phosphate. Reaction R01056 (RPIA), as in step 5 of module M00007.
(6) D-Ribose 5-phosphate + D-Xylulose 5-phosphate <=> Sedoheptulose 7-phosphate + D-Glyceraldehyde 3-phosphate. Reaction R01641 (TKT, TKTL1, TKTL2), as in step 3 of module M00007.
(7) Sedoheptulose 7-phosphate + D-Glyceraldehyde 3-phosphate <=> D-Erythrose 4-phosphate + D-Fructose 6-phosphate. Reaction R08575 (TALDO1), as in step 2 of module M00007.
(8) D-Erythrose 4-phosphate + D-Xylulose 5-phosphate <=> D-Fructose 6-phosphate + D-Glyceraldehyde 3-phosphate. Reaction R01067 (TKT, TKTL1, TKTL2), as in step 1 of module M00007.
(9) D-Fructose 6-phosphate <=> alpha-D-Glucose 6-phosphate. alpha-D-Glucose 6-phosphate <=> D-Fructose 6-phosphate (R13199, EC 5.3.1.9). Catalysed by glucose-6-phosphate isomerase: GPI (129631106).
(10) alpha-D-Glucose 6-phosphate <=> beta-D-Glucose 6-phosphate (R02739, EC 5.3.1.9). Catalysed by glucose-6-phosphate isomerase: GPI.

## Reductive pentose phosphate cycle (Calvin cycle) (module M00165, partly present)
(1) CO2 + D-Ribulose 1,5-bisphosphate <=> 3-Phospho-D-glycerate. Reaction R00024.
(2) 3-Phospho-D-glycerate <=> 3-Phospho-D-glyceroyl phosphate. ATP + 3-Phospho-D-glycerate <=> ADP + 3-Phospho-D-glyceroyl phosphate (R01512, EC 2.7.2.3). Catalysed by phosphoglycerate kinase: PGK1 (129638608), PGK2 (129647580).
(3) 3-Phospho-D-glyceroyl phosphate <=> D-Glyceraldehyde 3-phosphate. D-Glyceraldehyde 3-phosphate + Orthophosphate + NAD+ <=> 3-Phospho-D-glyceroyl phosphate + NADH + H+ (R01061, EC 1.2.1.12). Catalysed by glyceraldehyde 3-phosphate dehydrogenase (phosphorylating): GAPDH (129643879).
(4) D-Glyceraldehyde 3-phosphate <=> Glycerone phosphate (R01015, EC 5.3.1.1). Catalysed by triosephosphate isomerase (TIM): TPI1 (129644029).
(5) D-Glyceraldehyde 3-phosphate + Glycerone phosphate <=> D-Fructose 1,6-bisphosphate. D-Fructose 1,6-bisphosphate <=> Glycerone phosphate + D-Glyceraldehyde 3-phosphate (R01068, EC 4.1.2.13). Catalysed by fructose-bisphosphate aldolase, class I: ALDOA (129637294), ALDOB (129650554), ALDOC (129651373).
(6) D-Fructose 1,6-bisphosphate <=> D-Fructose 6-phosphate. D-Fructose 1,6-bisphosphate + H2O <=> D-Fructose 6-phosphate + Orthophosphate (R00762, EC 3.1.3.11). Catalysed by fructose-1,6-bisphosphatase I: FBP2 (129650471), FBP1 (129651685).
(7) D-Fructose 6-phosphate + D-Glyceraldehyde 3-phosphate <=> D-Erythrose 4-phosphate + D-Xylulose 5-phosphate. Reaction R01067 (TKT, TKTL1, TKTL2), as in step 1 of module M00007.
(8) D-Erythrose 4-phosphate + Glycerone phosphate <=> Sedoheptulose 1,7-bisphosphate. Sedoheptulose 1,7-bisphosphate <=> Glycerone phosphate + D-Erythrose 4-phosphate (R01829, EC 4.1.2.13). Catalysed by fructose-bisphosphate aldolase, class I: ALDOA, ALDOB, ALDOC.
(9) From the product of step 7: D-Erythrose 4-phosphate + D-Fructose 6-phosphate <=> Sedoheptulose 7-phosphate + D-Glyceraldehyde 3-phosphate. Reaction R08575 (TALDO1), as in step 2 of module M00007.
(10) From the product of step 8: Sedoheptulose 1,7-bisphosphate <=> Sedoheptulose 7-phosphate. Reaction R01845.
(11) Sedoheptulose 7-phosphate + D-Glyceraldehyde 3-phosphate <=> D-Ribose 5-phosphate + D-Xylulose 5-phosphate. Reaction R01641 (TKT, TKTL1, TKTL2), as in step 3 of module M00007.
(12) D-Ribose 5-phosphate <=> D-Ribulose 5-phosphate. Reaction R01056 (RPIA), as in step 5 of module M00007.
(13) From the product of step 11: D-Xylulose 5-phosphate <=> D-Ribulose 5-phosphate. Reaction R01529.
(14) D-Ribulose 5-phosphate <=> D-Ribulose 1,5-bisphosphate. Reaction R01523.

## Further reactions
Acetyl-CoA <=> Malonyl-CoA. ATP + Acetyl-CoA + HCO3- <=> ADP + Orthophosphate + Malonyl-CoA (R00742, EC 6.4.1.2). Catalysed by acetyl-CoA carboxylase / biotin carboxylase 2: ACACB (129630228); acetyl-CoA carboxylase / biotin carboxylase 1: ACACA (129649669).
3-Hydroxypropionyl-CoA <=> Propenoyl-CoA. 3-Hydroxypropionyl-CoA <=> Propenoyl-CoA + H2O (R03045, EC 4.2.1.17). Catalysed by enoyl-CoA hydratase: ECHS1 (129636691); enoyl-CoA hydratase / 3-hydroxyacyl-CoA dehydrogenase / 3,2-trans-enoyl-CoA isomerase: EHHADH (129643770); enoyl-CoA hydratase / long-chain 3-hydroxyacyl-CoA dehydrogenase: HADHA (129623377).
Propanoyl-CoA <=> (S)-Methylmalonyl-CoA. ATP + Propanoyl-CoA + HCO3- <=> ADP + Orthophosphate + (S)-Methylmalonyl-CoA (R01859, EC 6.4.1.3). Catalysed by propionyl-CoA carboxylase alpha subunit: PCCA (129624717); propionyl-CoA carboxylase beta subunit: PCCB (129644149).
(R)-Methylmalonyl-CoA <=> Succinyl-CoA (R00833, EC 5.4.99.2). Catalysed by methylmalonyl-CoA mutase: MMUT (129645818).
Succinate <=> Fumarate. Quinone + Succinate <=> Hydroquinone + Fumarate (R02164, EC 1.3.5.1). Catalysed by succinate dehydrogenase (ubiquinone) flavoprotein subunit: SDHA (129633301); succinate dehydrogenase (ubiquinone) iron-sulfur subunit: SDHB (129647137); succinate dehydrogenase (ubiquinone) cytochrome b560 subunit: SDHC (129656620); succinate dehydrogenase (ubiquinone) membrane anchor subunit: SDHD (129628536).
Fumarate <=> (S)-Malate. (S)-Malate <=> Fumarate + H2O (R01082, EC 4.2.1.2). Catalysed by fumarate hydratase, class II: FH (129652981).
Crotonoyl-CoA <=> (S)-3-Hydroxybutanoyl-CoA. (S)-3-Hydroxybutanoyl-CoA <=> Crotonoyl-CoA + H2O (R03026, EC 4.2.1.17). Catalysed by enoyl-CoA hydratase: ECHS1; enoyl-CoA hydratase / 3-hydroxyacyl-CoA dehydrogenase / 3,2-trans-enoyl-CoA isomerase: EHHADH; enoyl-CoA hydratase / long-chain 3-hydroxyacyl-CoA dehydrogenase: HADHA.
(S)-3-Hydroxybutanoyl-CoA <=> Acetoacetyl-CoA. (S)-3-Hydroxybutanoyl-CoA + NAD+ <=> Acetoacetyl-CoA + NADH + H+ (R01975, EC 1.1.1.35). Catalysed by 3-hydroxyacyl-CoA dehydrogenase: HADH (129657583); enoyl-CoA hydratase / 3-hydroxyacyl-CoA dehydrogenase / 3,2-trans-enoyl-CoA isomerase: EHHADH.
Acetoacetyl-CoA <=> Acetyl-CoA. 2 Acetyl-CoA <=> CoA + Acetoacetyl-CoA (R00238, EC 2.3.1.9). Catalysed by acetyl-CoA C-acetyltransferase: ACAT2 (129620227), ACAT1 (129628376).
Pyruvate <=> Oxaloacetate. ATP + Pyruvate + HCO3- <=> ADP + Orthophosphate + Oxaloacetate (R00344, EC 6.4.1.1). Catalysed by pyruvate carboxylase: PC (129652274).
Oxaloacetate <=> (S)-Malate. (S)-Malate + NAD+ <=> Oxaloacetate + NADH + H+ (R00342, EC 1.1.1.37). Catalysed by malate dehydrogenase: MDH1 (129623226); malate dehydrogenase: MDH2 (129637305).
2-Oxoglutarate <=> Isocitrate. Isocitrate + NADP+ <=> 2-Oxoglutarate + CO2 + NADPH + H+ (R00267, EC 1.1.1.42). Catalysed by isocitrate dehydrogenase: IDH2 (129634436), IDH1 (129646707).
Isocitrate <=> cis-Aconitate. Isocitrate <=> cis-Aconitate + H2O (R01900, EC 4.2.1.3). Catalysed by aconitate hydratase: ACO2 (129641631), ACO1 (129649864).
cis-Aconitate <=> Citrate. Citrate <=> cis-Aconitate + H2O (R01325, EC 4.2.1.3). Catalysed by aconitate hydratase: ACO2, ACO1.
Citrate <=> Acetyl-CoA. ATP + Citrate + CoA <=> ADP + Orthophosphate + Acetyl-CoA + Oxaloacetate (R00352, EC 2.3.3.8). Catalysed by ATP citrate (pro-S)-lyase: ACLY (129648985).
Oxaloacetate + Acetyl-CoA <=> Citrate. Citrate + CoA <=> Acetyl-CoA + H2O + Oxaloacetate (R00351, EC 2.3.3.1). Catalysed by citrate synthase: CS (129649909).
Isocitrate <=> Oxalosuccinate. Isocitrate + NADP+ <=> Oxalosuccinate + NADPH + H+ (R01899, EC 1.1.1.42). Catalysed by isocitrate dehydrogenase: IDH2, IDH1.
Oxalosuccinate <=> 2-Oxoglutarate. Oxalosuccinate <=> 2-Oxoglutarate + CO2 (R00268, EC 1.1.1.42). Catalysed by isocitrate dehydrogenase: IDH2, IDH1.
2-Oxoglutarate <=> L-Glutamate. L-Glutamate + NADP+ + H2O <=> 2-Oxoglutarate + Ammonia + NADPH + H+ (R00248, EC 1.4.1.3). Catalysed by glutamate dehydrogenase (NAD(P)+): GLUD1 (129621609), 129636722.
Glutaryl-CoA <=> Crotonoyl-CoA. Glutaryl-CoA + Electron-transferring flavoprotein <=> Crotonoyl-CoA + Reduced electron-transferring flavoprotein + CO2 (R02488, EC 1.3.8.6). Catalysed by glutaryl-CoA dehydrogenase: GCDH (129625202).
L-2-Aminoadipate <=> 2-Oxoadipate. L-2-Aminoadipate + 2-Oxoglutarate <=> 2-Oxoadipate + L-Glutamate (R01939, EC 2.6.1.39). Catalysed by kynurenine/2-aminoadipate aminotransferase: 129649796.
Glycine <=> L-Serine. 5,10-Methylenetetrahydrofolate + Glycine + H2O <=> Tetrahydrofolate + L-Serine (R00945, EC 2.1.2.1). Catalysed by glycine hydroxymethyltransferase: SHMT1 (129649195), SHMT2 (129650156).
L-Serine <=> Hydroxypyruvate. L-Serine + Glyoxylate <=> Hydroxypyruvate + Glycine (R00588, EC 2.6.1.45). Catalysed by alanine-glyoxylate transaminase / serine-glyoxylate transaminase / serine-pyruvate transaminase: AGXT (129656377).
Hydroxypyruvate <=> D-Glycerate. D-Glycerate + NAD+ <=> Hydroxypyruvate + NADH + H+ (R01388, EC 1.1.1.81). Catalysed by glyoxylate/hydroxypyruvate reductase: GRHPR (129650264).
D-Glycerate <=> 2-Phospho-D-glycerate. D-Glycerate + ATP <=> 2-Phospho-D-glycerate + ADP (R08572, EC 2.7.1.165). Catalysed by glycerate 2-kinase: GLYCTK (129635287).
2-Phospho-D-glycerate <=> Phosphoenolpyruvate. 2-Phospho-D-glycerate <=> Phosphoenolpyruvate + H2O (R00658, EC 4.2.1.11). Catalysed by enolase 1/2/3: ENO2 (129641357), ENO3 (129649397), ENO1 (129653089).
5-Carboxy-2-pentenoyl-CoA <=> (3S)-3-Hydroxyadipyl-CoA. 5-Carboxy-2-pentenoyl-CoA + H2O <=> (3S)-3-Hydroxyadipyl-CoA (R06942, EC 4.2.1.17). Catalysed by enoyl-CoA hydratase: ECHS1; enoyl-CoA hydratase / 3-hydroxyacyl-CoA dehydrogenase / 3,2-trans-enoyl-CoA isomerase: EHHADH; enoyl-CoA hydratase / long-chain 3-hydroxyacyl-CoA dehydrogenase: HADHA.
(3S)-3-Hydroxyadipyl-CoA <=> 3-Oxoadipyl-CoA. (3S)-3-Hydroxyadipyl-CoA + NAD+ <=> 3-Oxoadipyl-CoA + NADH + H+ (R06941, EC 1.1.1.35). Catalysed by 3-hydroxyacyl-CoA dehydrogenase: HADH; enoyl-CoA hydratase / 3-hydroxyacyl-CoA dehydrogenase / 3,2-trans-enoyl-CoA isomerase: EHHADH.
Oxaloacetate <=> L-Aspartate. L-Aspartate + 2-Oxoglutarate <=> Oxaloacetate + L-Glutamate (R00355, EC 2.6.1.1). Catalysed by aspartate aminotransferase, cytoplasmic: GOT1 (129637086), GOT1L1 (129644603); aspartate aminotransferase, mitochondrial: GOT2 (129630956).
Pyruvate <=> L-Alanine. L-Alanine + 2-Oxoglutarate <=> Pyruvate + L-Glutamate (R00258, EC 2.6.1.2). Catalysed by alanine transaminase: GPT (129626464), GPT2 (129631122).
Acetate <=> Acetyl-CoA. ATP + Acetate + CoA <=> AMP + Diphosphate + Acetyl-CoA (R00235, EC 6.2.1.1). Catalysed by acetyl-CoA synthetase: ACSS1 (129625595), ACSS2 (129625873).
(2R)-3-Sulfolactate <=> 3-Sulfopyruvate. (2R)-3-Sulfolactate + NAD+ <=> 3-Sulfopyruvate + NADH + H+ (R07136, EC 1.1.1.37). Catalysed by malate dehydrogenase: MDH1; malate dehydrogenase: MDH2.
3-Oxopropanoate <=> Acetyl-CoA. 3-Oxopropanoate + CoA + NAD+ <=> Acetyl-CoA + CO2 + NADH + H+ (R00705, EC 1.2.1.18, 1.2.1.27). Catalysed by malonate-semialdehyde dehydrogenase (acetylating) / methylmalonate-semialdehyde dehydrogenase: ALDH6A1 (129621783).
3-Oxopropanoate <=> Acetyl-CoA. 3-Oxopropanoate + CoA + NADP+ <=> Acetyl-CoA + CO2 + NADPH + H+ (R00706, EC 1.2.1.18). Catalysed by malonate-semialdehyde dehydrogenase (acetylating) / methylmalonate-semialdehyde dehydrogenase: ALDH6A1.
Glycerone <=> Glycerone phosphate. ATP + Glycerone <=> ADP + Glycerone phosphate (R01011, EC 2.7.1.29). Catalysed by triose/dihydroxyacetone kinase / FAD-AMP lyase (cyclizing): TKFC (129652457).
D-Fructose 6-phosphate <=> D-Fructose 1,6-bisphosphate. ATP + D-Fructose 6-phosphate <=> ADP + D-Fructose 1,6-bisphosphate (R00756, EC 2.7.1.11). Catalysed by 6-phosphofructokinase 1: PFKP (129625619), PFKL (129644251), PFKM (129652906).
Acetaldehyde <=> Acetate. Acetaldehyde + NAD+ + H2O <=> Acetate + NADH + H+ (R00710, EC 1.2.1.3). Catalysed by aldehyde dehydrogenase (NAD+): ALDH2 (129630135), ALDH3A2 (129649208), ALDH1B1 (129650278); aldehyde dehydrogenase family 9 member A1: ALDH9A1 (129656568); aldehyde dehydrogenase family 7 member A1: ALDH7A1 (129629016).
Acetaldehyde <=> Acetate. Acetaldehyde + NADP+ + H2O <=> Acetate + NADPH + H+ (R00711, EC 1.2.1.5). Catalysed by aldehyde dehydrogenase (NAD(P)+): ALDH3A1 (129651299), ALDH3B1 (129652249), 129652251.
Ethylene oxide <=> Ethylene glycol. Ethylene oxide + H2O <=> Ethylene glycol (R05842, EC 3.3.2.10). Catalysed by soluble epoxide hydrolase / lipid-phosphate phosphatase: EPHX2 (129650393).
Glycolate <=> Glyoxylate. Glycolate + NADP+ <=> Glyoxylate + NADPH + H+ (R00465, EC 1.1.1.79). Catalysed by glyoxylate/hydroxypyruvate reductase: GRHPR.
Glycolate <=> Glyoxylate. Glycolate + Oxygen <=> Glyoxylate + Hydrogen peroxide (R00475, EC 1.1.3.15). Catalysed by (S)-2-hydroxy-acid oxidase: HAO1 (129625654), HAO2 (129656079).
Succinate <=> Succinyl-CoA. ITP + Succinate + CoA <=> IDP + Orthophosphate + Succinyl-CoA (R00727, EC 6.2.1.4). Catalysed by succinyl-CoA synthetase alpha subunit: SUCLG1 (129623201); succinyl-CoA synthetase beta subunit: SUCLA2 (129624344), SUCLG2 (129634960).
Fumarate + Acetoacetate <=> 4-Fumarylacetoacetate. Acetoacetate + Fumarate <=> 4-Fumarylacetoacetate + H2O (R01364, EC 3.7.1.2). Catalysed by fumarylacetoacetase: FAH (129634056).
Pyruvate <=> Phosphoenolpyruvate. ATP + Pyruvate <=> ADP + Phosphoenolpyruvate (R00200, EC 2.7.1.40). Catalysed by pyruvate kinase: PKM (129620997).
Pyruvate <=> Acetyl-CoA. Pyruvate + CoA + NAD+ <=> Acetyl-CoA + CO2 + NADH + H+ (R00209, EC 1.2.1.104). Catalysed by pyruvate dehydrogenase E1 component subunit alpha: PDHA1 (129639942), PDHA2 (129657487); pyruvate dehydrogenase E1 component subunit beta: PDHB (129634979); dihydrolipoyl dehydrogenase: DLD (129659148); pyruvate dehydrogenase E2 component (dihydrolipoyllysine-residue acetyltransferase): DLAT (129628533).
Succinate semialdehyde <=> Succinate. Succinate semialdehyde + NAD+ + H2O <=> Succinate + NADH + H+ (R00713, EC 1.2.1.24). Catalysed by succinate-semialdehyde dehydrogenase: ALDH5A1 (129645517).
Oxaloacetate <=> Phosphoenolpyruvate. GTP + Oxaloacetate <=> GDP + Phosphoenolpyruvate + CO2 (R00431, EC 4.1.1.32). Catalysed by phosphoenolpyruvate carboxykinase (GTP): PCK2 (129621046), PCK1 (129625024).
Oxaloacetate <=> Phosphoenolpyruvate. ITP + Oxaloacetate <=> IDP + Phosphoenolpyruvate + CO2 (R00726, EC 4.1.1.32). Catalysed by phosphoenolpyruvate carboxykinase (GTP): PCK2, PCK1.
L-Glutamate <=> 2-Oxoglutarate. L-Glutamate + NAD+ + H2O <=> 2-Oxoglutarate + Ammonia + NADH + H+ (R00243, EC 1.4.1.3). Catalysed by glutamate dehydrogenase (NAD(P)+): GLUD1, 129636722.
2-Oxoglutarate <=> Succinyl-CoA. 2-Oxoglutarate + CoA + NAD+ <=> Succinyl-CoA + CO2 + NADH + H+ (R08549, EC 1.2.1.105). Catalysed by 2-oxoglutarate dehydrogenase E1 component: OGDHL (129641874), OGDH (129659388); dihydrolipoyl dehydrogenase: DLD; 2-oxoglutarate dehydrogenase E2 component (dihydrolipoamide succinyltransferase): DLST (129621803).
L-Glutamate <=> 4-Aminobutanoate. L-Glutamate <=> 4-Aminobutanoate + CO2 (R00261, EC 4.1.1.15). Catalysed by glutamate decarboxylase: GAD2 (129626225), 129636047, GAD1 (129646314).
4-Aminobutanoate <=> Succinate semialdehyde. 4-Aminobutanoate + 2-Oxoglutarate <=> Succinate semialdehyde + L-Glutamate (R01648, EC 2.6.1.19). Catalysed by 4-aminobutyrate aminotransferase / (S)-3-amino-2-methylpropionate transaminase: ABAT (129637934).
L-Glutamate <=> L-Glutamyl-tRNA(Glu). tRNA(Glu) + L-Glutamate + ATP <=> L-Glutamyl-tRNA(Glu) + Diphosphate + AMP (R05578, EC 6.1.1.17). Catalysed by glutamyl-tRNA synthetase: EARS2 (129638146); bifunctional glutamyl/prolyl-tRNA synthetase: EPRS1 (129652857).
5-Aminolevulinate <=> Porphobilinogen. 2 5-Aminolevulinate <=> Porphobilinogen + 2 H2O (R00036, EC 4.2.1.24). Catalysed by porphobilinogen synthase: ALAD (129650678).
Porphobilinogen <=> Hydroxymethylbilane. 4 Porphobilinogen + H2O <=> Hydroxymethylbilane + 4 Ammonia (R00084, EC 2.5.1.61). Catalysed by hydroxymethylbilane synthase: HMBS (129628803).
Isocitrate <=> 2-Oxoglutarate. Isocitrate + NAD+ <=> 2-Oxoglutarate + CO2 + NADH + H+ (R00709, EC 1.1.1.41). Catalysed by isocitrate dehydrogenase (NAD+): IDH3B (129625699), IDH3A (129633709), IDH3G (129638682).
3-Phospho-D-glycerate <=> 3-Phosphonooxypyruvate. 3-Phospho-D-glycerate + NAD+ <=> 3-Phosphonooxypyruvate + NADH + H+ (R01513, EC 1.1.1.95). Catalysed by D-3-phosphoglycerate dehydrogenase / 2-oxoglutarate reductase: PHGDH (129654852).
D-Ribose 5-phosphate <=> 5-Phospho-alpha-D-ribose 1-diphosphate. ATP + D-Ribose 5-phosphate <=> AMP + 5-Phospho-alpha-D-ribose 1-diphosphate (R01049, EC 2.7.6.1). Catalysed by ribose-phosphate pyrophosphokinase: PRPS2 (129638576), PRPS1 (129638655), PRPS1L1 (129658993).
L-Pipecolate <=> (S)-2,3,4,5-Tetrahydropyridine-2-carboxylate. L-Pipecolate + Oxygen <=> (S)-2,3,4,5-Tetrahydropyridine-2-carboxylate + Hydrogen peroxide (R02204, EC 1.5.3.7). Catalysed by sarcosine oxidase / L-pipecolate oxidase: PIPOX (129651368).
L-2-Aminoadipate 6-semialdehyde <=> L-2-Aminoadipate. L-2-Aminoadipate 6-semialdehyde + NAD+ + H2O <=> L-2-Aminoadipate + NADH + H+ (R03102, EC 1.2.1.31). Catalysed by aldehyde dehydrogenase family 7 member A1: ALDH7A1.
L-2-Aminoadipate 6-semialdehyde <=> L-2-Aminoadipate. L-2-Aminoadipate 6-semialdehyde + NADP+ + H2O <=> L-2-Aminoadipate + NADPH + H+ (R03103, EC 1.2.1.31). Catalysed by aldehyde dehydrogenase family 7 member A1: ALDH7A1.
L-Serine <=> 5,10-Methylenetetrahydromethanopterin. L-Serine + 5,6,7,8-Tetrahydromethanopterin <=> 5,10-Methylenetetrahydromethanopterin + Glycine + H2O (R09099, EC 2.1.2.1). Catalysed by glycine hydroxymethyltransferase: SHMT1, SHMT2.
2-Phospho-D-glycerate <=> 3-Phospho-D-glycerate (R01518, EC 5.4.2.11). Catalysed by 2,3-bisphosphoglycerate-dependent phosphoglycerate mutase: PGAM2 (129634782), PGAM1 (129636984), 129650126; bisphosphoglycerate/phosphoglycerate mutase: BPGM (129659526).
alpha-D-Glucose 6-phosphate <=> beta-D-Fructose 6-phosphate (R02740, EC 5.3.1.9). Catalysed by glucose-6-phosphate isomerase: GPI.
Homogentisate <=> 4-Maleylacetoacetate. Homogentisate + Oxygen <=> 4-Maleylacetoacetate (R02519, EC 1.13.11.5). Catalysed by homogentisate 1,2-dioxygenase: HGD (129643580).
4-Maleylacetoacetate <=> 4-Fumarylacetoacetate (R03181, EC 5.2.1.2). Catalysed by maleylacetoacetate isomerase: GSTZ1 (129621844).
3-Fumarylpyruvate <=> Fumarate + Pyruvate. 3-Fumarylpyruvate + H2O <=> Fumarate + Pyruvate (R01085, EC 3.7.1.5). Catalysed by acylpyruvate hydrolase: FAHD1 (129637816).
S-(Hydroxymethyl)glutathione <=> S-Formylglutathione. S-(Hydroxymethyl)glutathione + NAD+ <=> S-Formylglutathione + NADH + H+ (R06983, EC 1.1.1.284). Catalysed by S-(hydroxymethyl)glutathione dehydrogenase / alcohol dehydrogenase: ADH5 (129657513).
S-Formylglutathione <=> Formate. S-Formylglutathione + H2O <=> Formate + Glutathione (R00527, EC 3.1.2.12). Catalysed by S-formylglutathione hydrolase: ESD (129624336).
5-Methyltetrahydrofolate <=> 5,10-Methylenetetrahydrofolate. 5-Methyltetrahydrofolate + NADP+ <=> 5,10-Methylenetetrahydrofolate + NADPH + H+ (R01224, EC 1.5.1.53). Catalysed by methylenetetrahydrofolate reductase (NADPH): MTHFR (129653043).
D-Gluconic acid <=> 6-Phospho-D-gluconate. ATP + D-Gluconic acid <=> ADP + 6-Phospho-D-gluconate (R01737, EC 2.7.1.12). Catalysed by gluconokinase: IDNK (129650441).
Xanthine <=> Urate. Xanthine + NAD+ + H2O <=> Urate + NADH + H+ (R02103, EC 1.17.1.4). Catalysed by xanthine dehydrogenase/oxidase: XDH (129622893).
Urate <=> 5-Hydroxyisourate. Urate + Oxygen + H2O <=> 5-Hydroxyisourate + Hydrogen peroxide (R02106, EC 1.7.3.3). Catalysed by urate oxidase: 129656173.
5-Hydroxyisourate <=> 5-Hydroxy-2-oxo-4-ureido-2,5-dihydro-1H-imidazole-5-carboxylate. 5-Hydroxyisourate + H2O <=> 5-Hydroxy-2-oxo-4-ureido-2,5-dihydro-1H-imidazole-5-carboxylate (R06601, EC 3.5.2.17). Catalysed by 5-hydroxyisourate hydrolase: 129631593.
Allantoate <=> (S)-Ureidoglycolate + Urea. Allantoate + H2O <=> (S)-Ureidoglycolate + Urea (R02422, EC 3.5.3.4). Catalysed by allantoicase: ALLC (129650737).
Ammonia <=> L-Glutamine. ATP + L-Glutamate + Ammonia <=> ADP + Orthophosphate + L-Glutamine (R00253, EC 6.3.1.2). Catalysed by glutamine synthetase: GLUL (129653322).
1,3,7-Trimethyluric acid <=> 3,6,8-Trimethylallantoin. 1,3,7-Trimethyluric acid + Oxygen + 2 H2O <=> 3,6,8-Trimethylallantoin + CO2 + Hydrogen peroxide (R07981, EC 1.7.3.3). Catalysed by urate oxidase: 129656173.
3'-Phosphoadenylyl sulfate <=> Adenylyl sulfate. 3'-Phosphoadenylyl sulfate + H2O <=> Adenylyl sulfate + Orthophosphate (R00508, EC 3.1.3.7). Catalysed by 3'(2'), 5'-bisphosphate nucleotidase: BPNT1 (129652860); Golgi-resident PAP phosphatase: BPNT2 (129626696).
Sulfite <=> Sulfate. Sulfite + Oxygen + H2O <=> Sulfate + Hydrogen peroxide (R00533, EC 1.8.3.1). Catalysed by sulfite oxidase: SUOX (129649686).
Hydrogen sulfide <=> S-Sulfanylglutathione. Hydrogen sulfide + Glutathione + Quinone <=> S-Sulfanylglutathione + Hydroquinone (R11929, EC 1.8.5.8). Catalysed by eukaryotic sulfide quinone oxidoreductase: SQOR (129621517).
S-Sulfanylglutathione <=> Sulfite. S-Sulfanylglutathione + Oxygen + H2O <=> Glutathione + Sulfite (R08678, EC 1.13.11.18). Catalysed by sulfur dioxygenase: ETHE1 (129631887).
Methanethiol <=> Hydrogen sulfide. Methanethiol + Oxygen + H2O <=> Hydrogen sulfide + Formaldehyde + Hydrogen peroxide (R01851, EC 1.8.3.4). Catalysed by methanethiol oxidase: SELENBP1 (129654745).
Thiosulfate <=> Sulfite. Thiosulfate + Cyanide ion <=> Sulfite + Thiocyanate (R01931, EC 2.8.1.1). Catalysed by thiosulfate/3-mercaptopyruvate sulfurtransferase: TST (129647017), MPST (129647024).
Carbamoyl phosphate <=> Ammonia + CO2. 2 ATP + Ammonia + CO2 + H2O <=> 2 ADP + Orthophosphate + Carbamoyl phosphate (R00149, EC 6.3.4.16). Catalysed by carbamoyl-phosphate synthase (ammonia): CPS1 (129647317).
D-Glucose 1-phosphate <=> UDP-glucose. UTP + D-Glucose 1-phosphate <=> Diphosphate + UDP-glucose (R00289, EC 2.7.7.9). Catalysed by UTP--glucose-1-phosphate uridylyltransferase: UGP2 (129623234).
UDP-glucose <=> UDP-glucuronate. UDP-glucose + H2O + 2 NAD+ <=> UDP-glucuronate + 2 NADH + 2 H+ (R00286, EC 1.1.1.22). Catalysed by UDPglucose 6-dehydrogenase: UGDH (129657784), 129658056.
O-Phospho-L-serine <=> L-Serine. O-Phospho-L-serine + H2O <=> L-Serine + Orthophosphate (R00582, EC 3.1.3.3). Catalysed by phosphoserine phosphatase: PSPH (129637558).
Ethanol <=> Acetaldehyde. Ethanol + NADP+ <=> Acetaldehyde + NADPH + H+ (R00746, EC 1.1.1.2). Catalysed by alcohol dehydrogenase (NADP+): AKR1A1 (129655518).
Ethanol <=> Acetaldehyde. Ethanol + NAD+ <=> Acetaldehyde + NADH + H+ (R00754, EC 1.1.1.1). Catalysed by S-(hydroxymethyl)glutathione dehydrogenase / alcohol dehydrogenase: ADH5.
D-Fructose <=> D-Fructose 1-phosphate. ATP + D-Fructose <=> ADP + D-Fructose 1-phosphate (R00866, EC 2.7.1.3). Catalysed by ketohexokinase: KHK (129623364).
D-Fructose 1-phosphate <=> Glycerone phosphate. D-Fructose 1-phosphate <=> Glycerone phosphate + D-Glyceraldehyde (R02568, EC 4.1.2.13). Catalysed by fructose-bisphosphate aldolase, class I: ALDOA, ALDOB, ALDOC.
alpha-D-Glucose <=> beta-D-Glucose (R01602, EC 5.1.3.3). Catalysed by aldose 1-epimerase: GALM (129622931).
D-Glucono-1,5-lactone <=> D-Gluconic acid. D-Glucono-1,5-lactone + H2O <=> D-Gluconic acid (R01519, EC 3.1.1.17). Catalysed by gluconolactonase: RGN (129638711).
beta-D-Glucose <=> beta-D-Glucose 6-phosphate. ATP + beta-D-Glucose <=> ADP + beta-D-Glucose 6-phosphate (R01600, EC 2.7.1.1, 2.7.1.2). Catalysed by hexokinase: HKDC1 (129619637), HK1 (129619647), HK2 (129622821), HK3 (129642133); glucokinase: GCK (129658346).
beta-D-Glucose <=> beta-D-Glucose 6-phosphate. beta-D-Glucose + ADP <=> beta-D-Glucose 6-phosphate + AMP (R09086, EC 2.7.1.147). Catalysed by ADP-dependent glucokinase: ADPGK (129621004).
alpha-D-Glucose <=> alpha-D-Glucose 6-phosphate. ATP + alpha-D-Glucose <=> ADP + alpha-D-Glucose 6-phosphate (R01786, EC 2.7.1.1, 2.7.1.2). Catalysed by hexokinase: HKDC1, HK1, HK2, HK3; glucokinase: GCK.
alpha-D-Glucose <=> alpha-D-Glucose 6-phosphate. alpha-D-Glucose + ADP <=> alpha-D-Glucose 6-phosphate + AMP (R09085, EC 2.7.1.147). Catalysed by ADP-dependent glucokinase: ADPGK.
D-Glucose 1-phosphate <=> alpha-D-Glucose 6-phosphate (R00959, EC 5.4.2.2). Catalysed by phosphoglucomutase: PGM1 (129655332); phosphoglucomutase / phosphopentomutase: PGM2 (129657765).
Butanoyl-CoA <=> Crotonoyl-CoA. Butanoyl-CoA + FAD <=> FADH2 + Crotonoyl-CoA (R01175, EC 1.3.8.1). Catalysed by butyryl-CoA dehydrogenase: ACADS (129630186).
Benzoyl phosphate <=> Benzoate. Benzoyl phosphate + H2O <=> Benzoate + Orthophosphate (R01421, EC 3.6.1.7). Catalysed by acylphosphatase: ACYP1 (129620669).
Pyridoxamine <=> Pyridoxal. Pyridoxamine + H2O + Oxygen <=> Pyridoxal + Ammonia + Hydrogen peroxide (R01710, EC 1.4.3.5). Catalysed by pyridoxamine 5'-phosphate oxidase: PNPO (129649082).
Pyridoxine <=> Pyridoxal. Pyridoxine + Oxygen <=> Pyridoxal + Hydrogen peroxide (R01711, EC 1.4.3.5). Catalysed by pyridoxamine 5'-phosphate oxidase: PNPO.
L-Threonine <=> Glycine. L-Threonine <=> Glycine + Acetaldehyde (R00751, EC 4.1.2.48). Catalysed by threonine aldolase: 129648703.
(S)-Lactate <=> Pyruvate. (S)-Lactate + NAD+ <=> Pyruvate + NADH + H+ (R00703, EC 1.1.1.27). Catalysed by L-lactate dehydrogenase: LDHAL6B (129620199), LDHB (129646018), 129646289, LDHA (129652569), 129652570.
epsilon-Caprolactone <=> 6-Hydroxyhexanoic acid. epsilon-Caprolactone + H2O <=> 6-Hydroxyhexanoic acid (R03751, EC 3.1.1.17). Catalysed by gluconolactonase: RGN.
6-Hydroxyhexanoic acid <=> Adipate semialdehyde. 6-Hydroxyhexanoic acid + NADP+ <=> Adipate semialdehyde + NADPH + H+ (R05231, EC 1.1.1.2). Catalysed by alcohol dehydrogenase (NADP+): AKR1A1.
3-Hydroxy-3-(4-methylpent-3-en-1-yl)glutaryl-CoA <=> 7-Methyl-3-oxo-6-octenoyl-CoA. 3-Hydroxy-3-(4-methylpent-3-en-1-yl)glutaryl-CoA <=> 7-Methyl-3-oxo-6-octenoyl-CoA + Acetate (R08090, EC 4.1.3.4). Catalysed by hydroxymethylglutaryl-CoA lyase: HMGCLL1 (129646085), HMGCL (129647057).
3-Hydroxy-5-methylhex-4-enoyl-CoA <=> 5-Methyl-3-oxo-4-hexenoyl-CoA. 3-Hydroxy-5-methylhex-4-enoyl-CoA + NAD+ <=> 5-Methyl-3-oxo-4-hexenoyl-CoA + NADH + H+ (R08094, EC 1.1.1.35). Catalysed by 3-hydroxyacyl-CoA dehydrogenase: HADH.
O-Phospho-L-serine <=> 3-Phosphonooxypyruvate. O-Phospho-L-serine + 2-Oxoglutarate <=> 3-Phosphonooxypyruvate + L-Glutamate (R04173, EC 2.6.1.52). Catalysed by phosphoserine aminotransferase: PSAT1 (129650175).
Protoanemonin <=> cis-Acetylacrylate. Protoanemonin + H2O <=> cis-Acetylacrylate (R05510, EC 3.1.1.45). Catalysed by carboxymethylenebutenolidase: CMBL (129633151).
cis-4-Carboxymethylenebut-2-en-4-olide <=> 2-Maleylacetate. cis-4-Carboxymethylenebut-2-en-4-olide + H2O <=> 2-Maleylacetate (R03893, EC 3.1.1.45). Catalysed by carboxymethylenebutenolidase: CMBL.
Chloroacetaldehyde <=> Chloroacetic acid. Chloroacetaldehyde + NAD+ + H2O <=> Chloroacetic acid + NADH + H+ (R05286, EC 1.2.1.3). Catalysed by aldehyde dehydrogenase (NAD+): ALDH2, ALDH3A2, ALDH1B1.
trans-3-Chloro-2-propene-1-ol <=> trans-3-Chloroallyl aldehyde. trans-3-Chloro-2-propene-1-ol + NAD+ <=> trans-3-Chloroallyl aldehyde + NADH + H+ (R05233, EC 1.1.1.1). Catalysed by S-(hydroxymethyl)glutathione dehydrogenase / alcohol dehydrogenase: ADH5.
trans-3-Chloroallyl aldehyde <=> trans-3-Chloroacrylic acid. trans-3-Chloroallyl aldehyde + H2O <=> trans-3-Chloroacrylic acid + 2 H+ (R05237, EC 1.2.1.3). Catalysed by aldehyde dehydrogenase (NAD+): ALDH2, ALDH3A2, ALDH1B1.
cis-3-Chloro-2-propene-1-ol <=> cis-3-Chloroallyl aldehyde. cis-3-Chloro-2-propene-1-ol + NAD+ <=> cis-3-Chloroallyl aldehyde + NADH + H+ (R05234, EC 1.1.1.1). Catalysed by S-(hydroxymethyl)glutathione dehydrogenase / alcohol dehydrogenase: ADH5.
cis-3-Chloroallyl aldehyde <=> cis-3-Chloroacrylic acid. cis-3-Chloroallyl aldehyde + H2O <=> cis-3-Chloroacrylic acid + 2 H+ (R05238, EC 1.2.1.3). Catalysed by aldehyde dehydrogenase (NAD+): ALDH2, ALDH3A2, ALDH1B1.
Phenylacetaldehyde <=> Phenylacetic acid. Phenylacetaldehyde + NAD+ + H2O <=> Phenylacetic acid + NADH + H+ (R02536, EC 1.2.1.5). Catalysed by aldehyde dehydrogenase (NAD(P)+): ALDH3A1, ALDH3B1, 129652251.
Phenylacetaldehyde <=> Phenylacetic acid. Phenylacetaldehyde + NADP+ + H2O <=> Phenylacetic acid + NADPH + H+ (R02537, EC 1.2.1.5). Catalysed by aldehyde dehydrogenase (NAD(P)+): ALDH3A1, ALDH3B1, 129652251.
cis-2-Chloro-4-carboxymethylenebut-2-en-1,4-olide <=> 2-Chloromaleylacetate. cis-2-Chloro-4-carboxymethylenebut-2-en-1,4-olide + H2O <=> 2-Chloromaleylacetate (R05511, EC 3.1.1.45). Catalysed by carboxymethylenebutenolidase: CMBL.
trans-4-Carboxymethylenebut-2-en-4-olide <=> 2-Maleylacetate. trans-4-Carboxymethylenebut-2-en-4-olide + H2O <=> 2-Maleylacetate (R06838, EC 3.1.1.45). Catalysed by carboxymethylenebutenolidase: CMBL.
2,5-Dichloro-carboxymethylenebut-2-en-4-olide <=> 2,5-Dichloro-4-oxohex-2-enedioate. 2,5-Dichloro-carboxymethylenebut-2-en-4-olide + H2O <=> 2,5-Dichloro-4-oxohex-2-enedioate (R06835, EC 3.1.1.45). Catalysed by carboxymethylenebutenolidase: CMBL.
1-Hydroxymethylnaphthalene <=> 1-Naphthaldehyde. 1-Hydroxymethylnaphthalene + NAD+ <=> 1-Naphthaldehyde + NADH + H+ (R06917, EC 1.1.1.1). Catalysed by S-(hydroxymethyl)glutathione dehydrogenase / alcohol dehydrogenase: ADH5.
(2-Naphthyl)methanol <=> 2-Naphthaldehyde. (2-Naphthyl)methanol + NAD+ <=> 2-Naphthaldehyde + NADH + H+ (R06927, EC 1.1.1.1). Catalysed by S-(hydroxymethyl)glutathione dehydrogenase / alcohol dehydrogenase: ADH5.
2,4-Diamino-6-nitrotoluene <=> 4-Acetamido-2-amino-6-nitrotoluene. 2,4-Diamino-6-nitrotoluene + Acetyl-CoA <=> 4-Acetamido-2-amino-6-nitrotoluene + CoA (R08036, EC 2.3.1.5). Catalysed by arylamine N-acetyltransferase: 129642952.
5-Fluoromuconolactone <=> 2-Maleylacetate. 5-Fluoromuconolactone + H2O <=> 2-Maleylacetate + Hydrofluoric acid (R08120, EC 3.1.1.45). Catalysed by carboxymethylenebutenolidase: CMBL.
4-Fluoromuconolactone <=> 2-Maleylacetate. 4-Fluoromuconolactone + H2O <=> 2-Maleylacetate + Hydrofluoric acid (R08121, EC 3.1.1.45). Catalysed by carboxymethylenebutenolidase: CMBL.
L-Fuconate <=> 2-Dehydro-3-deoxy-L-fuconate. L-Fuconate <=> 2-Dehydro-3-deoxy-L-fuconate + H2O (R03688, EC 4.2.1.68). Catalysed by L-fuconate dehydratase: ENOSF1 (129635785).
2,3,5-Trichlorodienelactone <=> 2,3,5-Trichloromaleylacetate. 2,3,5-Trichlorodienelactone + H2O <=> 2,3,5-Trichloromaleylacetate (R09136, EC 3.1.1.45). Catalysed by carboxymethylenebutenolidase: CMBL.
3-Chloro-2-methyldienelactone <=> 3-Chloro-2-methylmaleylacetate. 3-Chloro-2-methyldienelactone + H2O <=> 3-Chloro-2-methylmaleylacetate (R09220, EC 3.1.1.45). Catalysed by carboxymethylenebutenolidase: CMBL.
2-Chloro-5-methyl-cis-dienelactone <=> 2-Chloro-5-methylmaleylacetate. 2-Chloro-5-methyl-cis-dienelactone + H2O <=> 2-Chloro-5-methylmaleylacetate (R09222, EC 3.1.1.45). Catalysed by carboxymethylenebutenolidase: CMBL.

## Other genes on the map
AMACR (129632937): alpha-methylacyl-CoA racemase [K01796; EC 5.1.99.4]
FUOM (129637050): L-fucose mutarotase [K02431; EC 5.1.3.29]

## Modules complete in this genome
Pentose phosphate pathway, oxidative phase, glucose-6P => ribulose-5P (M00006)
Pentose phosphate pathway, non-oxidative phase, fructose-6P => ribose-5P (M00007)
